One subsystem of Lactobacillus sakei subsp. carnosus DSM 15831 (Tjmoutinho/Lactobacillus), a genome-scale metabolic model of Latilactobacillus sakei subsp. carnosus DSM 15831: 8 reactions and 14 genes.
The model file names no subsystems; reactions are grouped by the subsystem or pathway that their identifiers have in BiGG, VMH, KEGG or MetaCyc, so a group may be only a fragment of its pathway.

1. oxaloacetate carboxy-lyase (pyruvate-forming), EC 1.1.1.38, 1.1.1.40, 4.1.1.112
   Oxaloacetate + H+ -> CO2 + Pyruvate  (cytosol)
   Genes: 525363_._3_._peg_._757 or 525363_._3_._peg_._765 or 525363_._3_._peg_._764 or 525363_._3_._peg_._512

2. Pyruvate:oxygen 2-oxidoreductase (phosphorylating), EC 1.2.3.3
   O2 + Phosphate + Pyruvate + H+ -> CO2 + H2O2 + Acetylphosphate  (cytosol)
   Genes: 525363_._3_._peg_._1635 or 525363_._3_._peg_._1724

3. diphosphate:acetate phosphotransferase, EC 2.7.2.12
   PPi + Acetate <-> Phosphate + Acetylphosphate  (cytosol)
   Genes: 525363_._3_._peg_._626

4. (S)-Lactate:ferricytochrome-c 2-oxidoreductase, EC 1.1.2.3
   2 Cytochrome c3+ + L-Lactate <-> Pyruvate + 2 H+ + 2 Cytochrome c2+  (cytosol)
   Genes: 525363_._3_._peg_._2014 or 525363_._3_._peg_._403

5. ATP:pyruvate,phosphate phosphotransferase, EC 2.7.9.1
   ATP + Phosphate + Pyruvate <-> PPi + AMP + Phosphoenolpyruvate + 2 H+  (cytosol)
   Genes: 525363_._3_._peg_._686

6. Acetyl-CoA:formate C-acetyltransferase, EC 2.3.1.54
   Acetyl-CoA + Formate <-> CoA + Pyruvate  (cytosol)
   Genes: 525363_._3_._peg_._447 or 525363_._3_._peg_._448

7. (S)-malate:NAD+ oxidoreductase (decarboxylating), EC 1.1.1.38, 1.1.1.39
   NAD + L-Malate -> NADH + CO2 + Pyruvate  (cytosol)
   Genes: 525363_._3_._peg_._2011

8. (S)-lactate acetaldehyde-lyase (formate-forming), EC 4.1.2.36
   L-Lactate <-> Formate + Acetaldehyde  (cytosol)
   Genes: 525363_._3_._peg_._1282

Genes: 525363_._3_._peg_._1635, 525363_._3_._peg_._1724, 525363_._3_._peg_._757, 525363_._3_._peg_._765, 525363_._3_._peg_._764, 525363_._3_._peg_._512, 525363_._3_._peg_._2014, 525363_._3_._peg_._403, 525363_._3_._peg_._686, 525363_._3_._peg_._2011, 525363_._3_._peg_._626, 525363_._3_._peg_._1282, 525363_._3_._peg_._447, 525363_._3_._peg_._448

Subsystem: Pyruvate metabolism